Phenylalanine metabolism in Gardnerella vaginalis 14019 MetR
Subsystem of AGORA2 Gardnerella vaginalis 14019 MetR, a genome-scale metabolic model of Gardnerella vaginalis 14019 MetR, version 2.01. It holds 9 reactions and 7 genes.
Reactions are grouped by the subsystem they have in other AGORA2 strains.

1. 3-deoxy-D-arabino-heptulosonate 7-phosphate synthetase (DDPA), EC 4.1.2.15
   D-Erythrose 4-phosphate + H2O + Phosphoenolpyruvate => 2-Dehydro-3-deoxy-D-arabino-heptonate 7-phosphate + phosphate  (cytoplasm)
   Genes: unknown genes and AM507_RS02680

2. 3-dehydroquinate synthase (DHQS), EC 4.2.3.4
   2-Dehydro-3-deoxy-D-arabino-heptonate 7-phosphate => 3-Dehydroquinate + phosphate  (cytoplasm)
   Genes: AM507_RS02375

3. 3-dehydroquinate dehydratase, irreversible (DHQTi), EC 4.2.1.10
   3-Dehydroquinate => 3-Dehydroshikimate + H2O  (cytoplasm)
   Genes: AM507_RS02380

4. shikimate dehydrogenase (SHK3Dr), EC 1.1.1.25
   3-Dehydroshikimate + H+ + NADPH <=> NADP+ + Shikimate  (cytoplasm)
   Genes: AM507_RS06005

5. shikimate kinase (SHKK), EC 2.7.1.71
   ATP + Shikimate => ADP + H+ + Shikimate 5-phosphate  (cytoplasm)
   Genes: AM507_RS02375

6. 3-phosphoshikimate 1-carboxyvinyltransferase (PSCVT), EC 2.5.1.19
   Phosphoenolpyruvate + Shikimate 5-phosphate <=> 5-O-(1-Carboxyvinyl)-3-phosphoshikimate + phosphate  (cytoplasm)
   Genes: AM507_RS03780

7. chorismate synthase (CHORS), EC 4.2.3.5
   5-O-(1-Carboxyvinyl)-3-phosphoshikimate => chorismate + phosphate  (cytoplasm)
   Genes: AM507_RS02370

8. L-arogenate:2-oxoglutarate aminotransferase (LARGNAT), EC 2.6.1.57
   L-Arogenate + Oxaloacetate <=> L-aspartate + Prephenate  (cytoplasm)
   Genes: AM507_RS01335

9. Phenylalanine Transaminase (PHETA1), EC 2.6.1.1, 2.6.1.42, 2.6.1.5, 2.6.1.57, 2.6.1.58, 2.6.1.9
   2-Oxoglutarate + L-phenylalanine <=> L-glutamate + keto-phenylpyruvate  (cytoplasm)
   Genes: AM507_RS01335 and unknown gene